AGORA2 Lachnoclostridium nov ERR1022405: Peptide metabolism
Organism: Lachnoclostridium nov ERR1022405
18 reactions and 3 genes.
Reactions are grouped by the subsystem they have in other AGORA2 strains.

1. Hydrolysis of L-alanyl-L-aspartate (ALAASP1c), EC 3.4.11.23
   L-alanyl-L-aspartate + H2O <-> L-alanine + L-aspartate  (cytoplasm)
   Genes: ERR1022405.contigs.RAST.CDS.1139 or ERR1022405.contigs.RAST.CDS.540 or ERR1022405.contigs.RAST.CDS.2926

2. Hydrolysis of L-alanyl-L-glutamine (ALAGLN1c), EC 3.4.11.23
   L-alanyl-L-glutamine + H2O <-> L-alanine + L-glutamine  (cytoplasm)
   Genes: ERR1022405.contigs.RAST.CDS.1139 or ERR1022405.contigs.RAST.CDS.540 or ERR1022405.contigs.RAST.CDS.2926

3. Hydrolysis of L-alanyl-L-glutamate (ALAGLU1c), EC 3.4.11.23
   L-alanyl-L-glutamate + H2O <-> L-alanine + L-glutamate  (cytoplasm)
   Genes: ERR1022405.contigs.RAST.CDS.1139 or ERR1022405.contigs.RAST.CDS.540 or ERR1022405.contigs.RAST.CDS.2926

4. Hydrolysis of L-alanylglycine (ALAGLY1c), EC 3.4.11.23
   L-alanylglycine + H2O <-> L-alanine + Glycine  (cytoplasm)
   Genes: ERR1022405.contigs.RAST.CDS.1139 or ERR1022405.contigs.RAST.CDS.540 or ERR1022405.contigs.RAST.CDS.2926

5. Hydrolysis of L-alanyl-L-histidine (ALAHIS1c), EC 3.4.11.23
   L-alanyl-L-histidine + H2O <-> L-alanine + L-histidine  (cytoplasm)
   Genes: ERR1022405.contigs.RAST.CDS.1139 or ERR1022405.contigs.RAST.CDS.540 or ERR1022405.contigs.RAST.CDS.2926

6. Hydrolysis of L-alanyl-L-leucine (ALALEU1c), EC 3.4.11.23
   L-alanyl-L-leucine + H2O <-> L-alanine + L-leucine  (cytoplasm)
   Genes: ERR1022405.contigs.RAST.CDS.1139 or ERR1022405.contigs.RAST.CDS.540 or ERR1022405.contigs.RAST.CDS.2926

7. Hydrolysis of L-alanyl-L-threonine (ALATHR1c), EC 3.4.11.23
   L-alanyl-L-threonine + H2O <-> L-alanine + L-threonine  (cytoplasm)
   Genes: ERR1022405.contigs.RAST.CDS.1139 or ERR1022405.contigs.RAST.CDS.540 or ERR1022405.contigs.RAST.CDS.2926

8. Hydrolysis of L-methionyl-L-alanine (METALA1c), EC 3.4.11.23
   H2O + L-methionyl-L-alanine <-> L-alanine + L-methionine  (cytoplasm)
   Genes: ERR1022405.contigs.RAST.CDS.1139 or ERR1022405.contigs.RAST.CDS.540 or ERR1022405.contigs.RAST.CDS.2926

9. Hydrolysis of Glycyl-L-methionine (GLYMET1c), EC 3.4.11.23
   Glycyl-L-methionine + H2O <-> Glycine + L-methionine  (cytoplasm)
   Genes: ERR1022405.contigs.RAST.CDS.1139 or ERR1022405.contigs.RAST.CDS.540 or ERR1022405.contigs.RAST.CDS.2926

10. Hydrolysis of Glycyl-L-asparagine (GLYASN1c), EC 3.4.11.23
   Glycyl-L-asparagine + H2O <-> L-asparagine + Glycine  (cytoplasm)
   Genes: ERR1022405.contigs.RAST.CDS.1139 or ERR1022405.contigs.RAST.CDS.540 or ERR1022405.contigs.RAST.CDS.2926

11. Hydrolysis of Glycyl-L-aspartate (GLYASP1c), EC 3.4.11.23
   Glycyl-L-aspartate + H2O <-> L-aspartate + Glycine  (cytoplasm)
   Genes: ERR1022405.contigs.RAST.CDS.1139 or ERR1022405.contigs.RAST.CDS.540 or ERR1022405.contigs.RAST.CDS.2926

12. Hydrolysis of Glycyl-L-glutamine (GLYGLN1c), EC 3.4.11.23
   Glycyl-L-glutamine + H2O <-> L-glutamine + Glycine  (cytoplasm)
   Genes: ERR1022405.contigs.RAST.CDS.1139 or ERR1022405.contigs.RAST.CDS.540 or ERR1022405.contigs.RAST.CDS.2926

13. Hydrolysis of Glycyl-L-glutamate (GLYGLU1c), EC 3.4.11.23
   Glycyl-L-glutamate + H2O <-> L-glutamate + Glycine  (cytoplasm)
   Genes: ERR1022405.contigs.RAST.CDS.1139 or ERR1022405.contigs.RAST.CDS.540 or ERR1022405.contigs.RAST.CDS.2926

14. Hydrolysis of Glycylleucine (GLYLEUHYDROc), EC 3.4.11.2
   Glycylleucine + H2O <-> Glycine + L-leucine  (cytoplasm)
   Genes: ERR1022405.contigs.RAST.CDS.1139 or ERR1022405.contigs.RAST.CDS.540 or ERR1022405.contigs.RAST.CDS.2926

15. Hydrolysis of Glycylphenylalanine (GLYPHEHYc), EC 3.4.11.2
   Glycylphenylalanine + H2O <-> Glycine + L-phenylalanine  (cytoplasm)
   Genes: ERR1022405.contigs.RAST.CDS.1139 or ERR1022405.contigs.RAST.CDS.540 or ERR1022405.contigs.RAST.CDS.2926

16. Hydrolysis of Prolylglycine (GLYPROPRO1c), EC 3.4.13.18
   Glycylproline + H2O <-> Glycine + L-proline  (cytoplasm)
   Genes: ERR1022405.contigs.RAST.CDS.1139 or ERR1022405.contigs.RAST.CDS.540 or ERR1022405.contigs.RAST.CDS.2926

17. Hydrolysis of Glycyl-L-tyrosine (GLYTYR1c), EC 3.4.11.23
   Glycyl-L-tyrosine + H2O <-> Glycine + L-tyrosine  (cytoplasm)
   Genes: ERR1022405.contigs.RAST.CDS.1139 or ERR1022405.contigs.RAST.CDS.540 or ERR1022405.contigs.RAST.CDS.2926

18. Gly-Cys aminopeptidase (AMPTASEGC)
   Gly-Cys + H2O -> L-cysteine + Glycine  (cytoplasm)
   Genes: ERR1022405.contigs.RAST.CDS.1139 or ERR1022405.contigs.RAST.CDS.540 or ERR1022405.contigs.RAST.CDS.2926

Genes: ERR1022405.contigs.RAST.CDS.1139, ERR1022405.contigs.RAST.CDS.540, ERR1022405.contigs.RAST.CDS.2926